The Consensus Genome-Scale Metabolic Model of Yeast (hongzhonglu/digital_cell_course): Transport [c, ce]
Organism: Saccharomyces cerevisiae S288C
33 reactions and 8 genes.

reaction | equation | compartment | EC | gene rule | PMID
ergosterol transport | ergosterol [cell envelope] <-> ergosterol [cytoplasm] | several | - | PDR11 or AUS1 | 17434796
fecosterol transport | fecosterol [cell envelope] <-> fecosterol [cytoplasm] | several | - | PDR11 or AUS1 | 17434796
(1->3)-beta-D-glucan transport | (1->3)-beta-D-glucan [cell envelope] <-> (1->3)-beta-D-glucan [cytoplasm] | several | - | - | -
zymosterol transport | zymosterol [cell envelope] <-> zymosterol [cytoplasm] | several | - | PDR11 or AUS1 | -
ATP transport, cytoplasm-cell envelope | ATP [cytoplasm] <-> ATP [cell envelope] | several | - | - | -
ADP transport, cytoplasm-cell envelope | ADP [cytoplasm] <-> ADP [cell envelope] | several | - | - | -
H+ transport, cytoplasm-cell envelope | H+ [cytoplasm] <-> H+ [cell envelope] | several | - | - | -
H2O transport, cytoplasm-cell envelope | H2O [cytoplasm] <-> H2O [cell envelope] | several | - | AQY2 or YLL053C or AQY1 | -
phosphate transport, cytoplasm-cell envelope | phosphate [cytoplasm] <-> phosphate [cell envelope] | several | - | PHO87 or PHO90 or PHO84 | -
palmitate transport, cell envelope-cytoplasm | palmitate [cell envelope] <-> palmitate [cytoplasm] | several | - | - | -
palmitoleate transport, cell envelope-cytoplasm | palmitoleate [cell envelope] <-> palmitoleate [cytoplasm] | several | - | - | -
stearate transport, cell envelope-cytoplasm | stearate [cell envelope] <-> stearate [cytoplasm] | several | - | - | -
oleate transport, cell envelope-cytoplasm | oleate [cell envelope] <-> oleate [cytoplasm] | several | - | - | -
icosanoyl-CoA transport, cell envelope-cytoplasm | icosanoyl-CoA [cell envelope] <-> icosanoyl-CoA [cytoplasm] | several | - | - | -
docosanoyl-CoA transport, cell envelope-cytoplasm | docosanoyl-CoA [cell envelope] <-> docosanoyl-CoA [cytoplasm] | several | - | - | -
tetracosanoyl-CoA transport, cell envelope-cytoplasm | tetracosanoyl-CoA [cell envelope] <-> tetracosanoyl-CoA [cytoplasm] | several | - | - | -
hexacosanoyl-CoA transport, cell envelope-cytoplasm | hexacosanoyl-CoA [cell envelope] <-> hexacosanoyl-CoA [cytoplasm] | several | - | - | -
1-phosphatidyl-1D-myo-inositol 4,5-bisphosphate (1-16:0, 2-16:1) transport, cell envelope-cytoplasm | 1-phosphatidyl-1D-myo-inositol 4,5-bisphosphate (1-16:0, 2-16:1) [cell envelope] <-> 1-phosphatidyl-1D-myo-inositol 4,5-bisphosphate (1-16:0, 2-16:1) [cytoplasm] | several | - | - | -
1-phosphatidyl-1D-myo-inositol 4,5-bisphosphate (1-16:1, 2-16:1) transport, cell envelope-cytoplasm | 1-phosphatidyl-1D-myo-inositol 4,5-bisphosphate (1-16:1, 2-16:1) [cell envelope] <-> 1-phosphatidyl-1D-myo-inositol 4,5-bisphosphate (1-16:1, 2-16:1) [cytoplasm] | several | - | - | -
1-phosphatidyl-1D-myo-inositol 4,5-bisphosphate (1-18:0, 2-16:1) transport, cell envelope-cytoplasm | 1-phosphatidyl-1D-myo-inositol 4,5-bisphosphate (1-18:0, 2-16:1) [cell envelope] <-> 1-phosphatidyl-1D-myo-inositol 4,5-bisphosphate (1-18:0, 2-16:1) [cytoplasm] | several | - | - | -
1-phosphatidyl-1D-myo-inositol 4,5-bisphosphate (1-18:1, 2-16:1) transport, cell envelope-cytoplasm | 1-phosphatidyl-1D-myo-inositol 4,5-bisphosphate (1-18:1, 2-16:1) [cell envelope] <-> 1-phosphatidyl-1D-myo-inositol 4,5-bisphosphate (1-18:1, 2-16:1) [cytoplasm] | several | - | - | -
1-phosphatidyl-1D-myo-inositol 4,5-bisphosphate (1-16:0, 2-18:1) transport, cell envelope-cytoplasm | 1-phosphatidyl-1D-myo-inositol 4,5-bisphosphate (1-16:0, 2-18:1) [cell envelope] <-> 1-phosphatidyl-1D-myo-inositol 4,5-bisphosphate (1-16:0, 2-18:1) [cytoplasm] | several | - | - | -
1-phosphatidyl-1D-myo-inositol 4,5-bisphosphate (1-16:1, 2-18:1) transport, cell envelope-cytoplasm | 1-phosphatidyl-1D-myo-inositol 4,5-bisphosphate (1-16:1, 2-18:1) [cell envelope] <-> 1-phosphatidyl-1D-myo-inositol 4,5-bisphosphate (1-16:1, 2-18:1) [cytoplasm] | several | - | - | -
1-phosphatidyl-1D-myo-inositol 4,5-bisphosphate (1-18:0, 2-18:1) transport, cell envelope-cytoplasm | 1-phosphatidyl-1D-myo-inositol 4,5-bisphosphate (1-18:0, 2-18:1) [cell envelope] <-> 1-phosphatidyl-1D-myo-inositol 4,5-bisphosphate (1-18:0, 2-18:1) [cytoplasm] | several | - | - | -
1-phosphatidyl-1D-myo-inositol 4,5-bisphosphate (1-18:1, 2-18:1) transport, cell envelope-cytoplasm | 1-phosphatidyl-1D-myo-inositol 4,5-bisphosphate (1-18:1, 2-18:1) [cell envelope] <-> 1-phosphatidyl-1D-myo-inositol 4,5-bisphosphate (1-18:1, 2-18:1) [cytoplasm] | several | - | - | -
1-phosphatidyl-1D-myo-inositol 4-phosphate (1-16:0, 2-16:1) transport, cell envelope-cytoplasm | 1-phosphatidyl-1D-myo-inositol 4-phosphate (1-16:0, 2-16:1) [cell envelope] <-> 1-phosphatidyl-1D-myo-inositol 4-phosphate (1-16:0, 2-16:1) [cytoplasm] | several | - | - | -
1-phosphatidyl-1D-myo-inositol 4-phosphate (1-16:1, 2-16:1) transport, cell envelope-cytoplasm | 1-phosphatidyl-1D-myo-inositol 4-phosphate (1-16:1, 2-16:1) [cell envelope] <-> 1-phosphatidyl-1D-myo-inositol 4-phosphate (1-16:1, 2-16:1) [cytoplasm] | several | - | - | -
1-phosphatidyl-1D-myo-inositol 4-phosphate (1-18:0, 2-16:1) transport, cell envelope-cytoplasm | 1-phosphatidyl-1D-myo-inositol 4-phosphate (1-18:0, 2-16:1) [cell envelope] <-> 1-phosphatidyl-1D-myo-inositol 4-phosphate (1-18:0, 2-16:1) [cytoplasm] | several | - | - | -
1-phosphatidyl-1D-myo-inositol 4-phosphate (1-18:1, 2-16:1) transport, cell envelope-cytoplasm | 1-phosphatidyl-1D-myo-inositol 4-phosphate (1-18:1, 2-16:1) [cell envelope] <-> 1-phosphatidyl-1D-myo-inositol 4-phosphate (1-18:1, 2-16:1) [cytoplasm] | several | - | - | -
1-phosphatidyl-1D-myo-inositol 4-phosphate (1-16:0, 2-18:1) transport, cell envelope-cytoplasm | 1-phosphatidyl-1D-myo-inositol 4-phosphate (1-16:0, 2-18:1) [cell envelope] <-> 1-phosphatidyl-1D-myo-inositol 4-phosphate (1-16:0, 2-18:1) [cytoplasm] | several | - | - | -
1-phosphatidyl-1D-myo-inositol 4-phosphate (1-16:1, 2-18:1) transport, cell envelope-cytoplasm | 1-phosphatidyl-1D-myo-inositol 4-phosphate (1-16:1, 2-18:1) [cell envelope] <-> 1-phosphatidyl-1D-myo-inositol 4-phosphate (1-16:1, 2-18:1) [cytoplasm] | several | - | - | -
1-phosphatidyl-1D-myo-inositol 4-phosphate (1-18:0, 2-18:1) transport, cell envelope-cytoplasm | 1-phosphatidyl-1D-myo-inositol 4-phosphate (1-18:0, 2-18:1) [cell envelope] <-> 1-phosphatidyl-1D-myo-inositol 4-phosphate (1-18:0, 2-18:1) [cytoplasm] | several | - | - | -
1-phosphatidyl-1D-myo-inositol 4-phosphate (1-18:1, 2-18:1) transport, cell envelope-cytoplasm | 1-phosphatidyl-1D-myo-inositol 4-phosphate (1-18:1, 2-18:1) [cell envelope] <-> 1-phosphatidyl-1D-myo-inositol 4-phosphate (1-18:1, 2-18:1) [cytoplasm] | several | - | - | -

Genes: PDR11, AUS1, AQY2, YLL053C, AQY1, PHO87, PHO90, PHO84